Respiration in Prevotella amnii DNF00058
Subsystem of AGORA2 Prevotella amnii DNF00058, a genome-scale metabolic model of Prevotella amnii DNF00058, version 2.01. It holds 8 reactions and 1 gene.
Reactions are grouped by the subsystem they have in other AGORA2 strains.

- ADP [cytoplasm] + 4 proton [periplasm] + hydrogenphosphate [cytoplasm] -> ATP [cytoplasm] + Water [cytoplasm] + 3 proton [cytoplasm]. ATP synthase (four protons for one ATP), periplasmatic, no gene assigned.
- 2 proton [cytoplasm] + 0.5 O2 [cytoplasm] + Ubiquinol-8 [cytoplasm] -> Water [cytoplasm] + 2 proton [periplasm] + Ubiquinone-8 [cytoplasm]. cytochrome oxidase bd (ubiquinol-8: 2 protons), periplasmatic, no gene assigned.
- Hydrogen [cytoplasm] + 2 proton [cytoplasm] + Ubiquinone-8 [cytoplasm] -> 2 proton [periplasm] + Ubiquinol-8 [cytoplasm]. hydrogenase (ubiquinone-8: 2 protons), periplasmatic, no gene assigned.
- proton + Nicotinamide adenine dinucleotide - reduced + Ubiquinone-8 -> Nicotinamide adenine dinucleotide + Ubiquinol-8 in the cytoplasm. NADH dehydrogenase (ubiquinone-8 ) (EC 1.6.5.3), encoded by HMPREF9302_RS00210. MetaNetX MNXR83430.
- 4.5 proton [cytoplasm] + Nicotinamide adenine dinucleotide - reduced [cytoplasm] + Ubiquinone-8 [cytoplasm] -> 3.5 proton [periplasm] + Nicotinamide adenine dinucleotide [cytoplasm] + Ubiquinol-8 [cytoplasm]. NADH dehydrogenase (ubiquinone-8 & 3.5 protons), periplasmatic, no gene assigned.
- 2-Demethylmenaquinone 8 + proton + Nicotinamide adenine dinucleotide - reduced -> 2-Demethylmenaquinol 8 + Nicotinamide adenine dinucleotide in the cytoplasm. NADH dehydrogenase (demethylmenaquinone-8 & 0 protons) (EC 1.6.5.3), encoded by HMPREF9302_RS00210. MetaNetX MNXR26765.
- 2 proton [cytoplasm] + Menaquinol 8 [cytoplasm] + 0.5 O2 [cytoplasm] -> Water [cytoplasm] + 2 proton [periplasm] + Menaquinone 8 [cytoplasm]. cytochrome oxidase bd (menaquinol-8: 2 protons), periplasmatic, no gene assigned.
- proton + Menaquinone 8 + Nicotinamide adenine dinucleotide - reduced -> Menaquinol 8 + Nicotinamide adenine dinucleotide in the cytoplasm. NADH dehydrogenase (menaquinone-8 & 0 protons) (EC 1.6.5.3), encoded by HMPREF9302_RS00210. MetaNetX MNXR83428.